One subsystem of SRR9219895.asm1 (Gibbons-Lab/2021_microbiome_course_data), a genome-scale metabolic model of an organism or community that the file does not name: 7 reactions and 9 genes.
The model file names no subsystems; reactions are grouped by the subsystem or pathway that their identifiers have in BiGG, VMH, KEGG or MetaCyc, so a group may be only a fragment of its pathway.

reaction | equation | compartment | EC | gene rule | PMID
6PHBG_2 | Cellobiose 6 phosphate C12H21O14P + H2O -> D-Glucose 6-phosphate + D-Glucose + 2 H+ | cytosol | - | k141_52_56 or k141_52_57 | -
Maltose 6  phosphate glucosidase | H2O + Maltose 6'-phosphate <-> D-Glucose 6-phosphate + D-Glucose | cytosol | 3.2.1.122 | k141_52_56 or k141_52_57 | -
Beta-glucosidase | Cellobiose + H2O <-> 2 D-Glucose | cytosol | 3.2.1.21, 3.2.1.74 | k141_45_7 or k141_47_15 | -
Alpha glucosidase | H2O + Maltose -> 2 D-Glucose | cytosol | 3.2.1.20 | k141_102_11 or k141_145_10 | -
Maltose phosphorylase | Maltose + Phosphate -> Beta D Glucose 1 phosphate + D-Glucose | cytosol | 2.4.1.8 | k141_85_56 | -
PGMT_2 | Beta D Glucose 1 phosphate -> D-Glucose 6-phosphate | cytosol | - | k141_85_55 | -
MNXR86162 | Maltose + Phosphate -> H2O + Maltose 6'-phosphate | cytosol | - | k141_152_13 | -

Genes: k141_52_56, k141_52_57, k141_45_7, k141_47_15, k141_102_11, k141_145_10, k141_85_56, k141_152_13, k141_85_55

Subsystem: Starch and sucrose metabolism